Drug metabolism - cytochrome P450 in Escherichia coli B088
Subsystem of Escherichia_7 (cgj-tang/MAMBO_MCMC_run), a genome-scale metabolic model of Escherichia coli B088. It holds 3 reactions and 6 genes.
The model file names no subsystems; reactions are grouped by the subsystem or pathway that their identifiers have in BiGG, VMH, KEGG or MetaCyc, so a group may be only a fragment of its pathway.

- NAD + 4-Hydroxy-5-phenyltetrahydro-1,3-oxazin-2-one <=> NADH + H+ + 5-Phenyl-1,3-oxazinane-2,4-dione in the cytosol_0. 4-hydroxy-5-phenyltetrahydro-1,3-oxazin-2-one:NAD+ oxidoreductase (EC 1.1.1.1), encoded by (fig|550672.3.peg.4613) or (fig|550672.3.peg.2344) or (fig|550672.3.peg.343) or (fig|550672.3.peg.3652) or (fig|550672.3.peg.3951) or (fig|550672.3.peg.676).
- NADH + H+ + Aldophosphamide <=> NAD + Alcophosphamide in the cytosol_0. alcophosphamide:NAD+ oxidoreductase (EC 1.1.1.1), encoded by (fig|550672.3.peg.3652) or (fig|550672.3.peg.343) or (fig|550672.3.peg.2344) or (fig|550672.3.peg.4613) or (fig|550672.3.peg.676) or (fig|550672.3.peg.3951).
- NAD + 2-Phenyl-1,3-propanediol monocarbamate <=> NADH + H+ + 3-Carbamoyl-2-phenylpropionaldehyde in the cytosol_0. 2-phenyl-1,3-propanediol monocarbamate:NAD+ oxidoreductase (EC 1.1.1.1), encoded by (fig|550672.3.peg.4613) or (fig|550672.3.peg.3652) or (fig|550672.3.peg.343) or (fig|550672.3.peg.2344) or (fig|550672.3.peg.3951) or (fig|550672.3.peg.676).

Genes: fig|550672.3.peg.4613, fig|550672.3.peg.2344, fig|550672.3.peg.343, fig|550672.3.peg.3652, fig|550672.3.peg.3951, fig|550672.3.peg.676